Pathway: Biosynthesis of nucleotide sugars - Sphingomonas nostoxanthinifaciens
KEGG pathway snos01250
Organism: Sphingomonas nostoxanthinifaciens (Prokaryotes > Bacteria > Alphaproteobacteria > Sphingomonas)
Derived from the reference map by orthology, which does not show that the pathway is active here.
Only part of this genome's gene assignments is listed here.
Class: Pathway map

[UDP-MurNAc biosynthesis, Fru-6P => UDP-MurNAc (module M00995, complete in this genome)]
(1) D-Fructose 6-phosphate => D-Glucosamine 6-phosphate. L-Glutamine + D-Fructose 6-phosphate <=> L-Glutamate + D-Glucosamine 6-phosphate (R00768, EC 2.6.1.16). Catalysed by glutamine---fructose-6-phosphate transaminase (isomerizing): glmS (K8P63_10525).
(2) D-Glucosamine 6-phosphate => alpha-D-Glucosamine 1-phosphate. alpha-D-Glucosamine 1-phosphate <=> D-Glucosamine 6-phosphate (R02060, EC 5.4.2.10). Catalysed by phosphoglucosamine mutase: glmM (K8P63_13235).
(3) alpha-D-Glucosamine 1-phosphate => N-Acetyl-alpha-D-glucosamine 1-phosphate. Acetyl-CoA + alpha-D-Glucosamine 1-phosphate <=> CoA + N-Acetyl-alpha-D-glucosamine 1-phosphate (R05332, EC 2.3.1.157). Catalysed by bifunctional UDP-N-acetylglucosamine pyrophosphorylase / glucosamine-1-phosphate N-acetyltransferase: glmU (K8P63_16590).
(4) N-Acetyl-alpha-D-glucosamine 1-phosphate => UDP-N-acetyl-alpha-D-glucosamine. UTP + N-Acetyl-alpha-D-glucosamine 1-phosphate <=> Diphosphate + UDP-N-acetyl-alpha-D-glucosamine (R00416, EC 2.7.7.23). Catalysed by bifunctional UDP-N-acetylglucosamine pyrophosphorylase / glucosamine-1-phosphate N-acetyltransferase: glmU.
(5) UDP-N-acetyl-alpha-D-glucosamine => UDP-N-acetyl-3-(1-carboxyvinyl)-D-glucosamine. Phosphoenolpyruvate + UDP-N-acetyl-alpha-D-glucosamine <=> UDP-N-acetyl-3-(1-carboxyvinyl)-D-glucosamine + Orthophosphate (R00660, EC 2.5.1.7). Catalysed by UDP-N-acetylglucosamine 1-carboxyvinyltransferase: murA (K8P63_04425).
(6) UDP-N-acetyl-3-(1-carboxyvinyl)-D-glucosamine => UDP-N-acetylmuramate. UDP-N-acetylmuramate + NAD+ <=> UDP-N-acetyl-3-(1-carboxyvinyl)-D-glucosamine + NADH + H+ (R03191, EC 1.3.1.98). Catalysed by UDP-N-acetylmuramate dehydrogenase: murB (K8P63_01640). Alternatively: UDP-N-acetylmuramate + NADP+ <=> UDP-N-acetyl-3-(1-carboxyvinyl)-D-glucosamine + NADPH + H+ (R03192, EC 1.3.1.98). Catalysed by UDP-N-acetylmuramate dehydrogenase: murB.

[dTDP-L-Rha biosynthesis, Glc-1P => dTDP-L-Rha (module M00793, complete in this genome)]
(1) D-Glucose 1-phosphate => dTDP-glucose. dTTP + D-Glucose 1-phosphate <=> Diphosphate + dTDP-glucose (R02328, EC 2.7.7.24). Catalysed by glucose-1-phosphate thymidylyltransferase: rfbA (K8P63_02020).
(2) dTDP-glucose => dTDP-4-oxo-6-deoxy-D-glucose. dTDP-glucose <=> dTDP-4-oxo-6-deoxy-D-glucose + H2O (R06513, EC 4.2.1.46). Catalysed by dTDP-glucose 4,6-dehydratase: rfbB (K8P63_02010).
(3) dTDP-4-oxo-6-deoxy-D-glucose <=> dTDP-4-dehydro-beta-L-rhamnose (R06514, EC 5.1.3.13). Catalysed by dTDP-4-dehydrorhamnose 3,5-epimerase: rfbC (K8P63_02005).
(4) dTDP-4-dehydro-beta-L-rhamnose => dTDP-L-rhamnose. dTDP-L-rhamnose + NADP+ <=> dTDP-4-dehydro-beta-L-rhamnose + NADPH + H+ (R02777, EC 1.1.1.133). Catalysed by dTDP-4-dehydrorhamnose reductase: rfbD (K8P63_02015).

[UDP-Glc biosynthesis, Glc => UDP-Glc (module M00549, complete in this genome)]
(1) alpha-D-Glucose => alpha-D-Glucose 6-phosphate. ATP + alpha-D-Glucose <=> ADP + alpha-D-Glucose 6-phosphate (R01786, EC 2.7.1.2). Catalysed by glucokinase: K8P63_14175.
(2) alpha-D-Glucose 6-phosphate => D-Glucose 1-phosphate. D-Glucose 1-phosphate <=> alpha-D-Glucose 6-phosphate (R00959, EC 5.4.2.2). Catalysed by phosphoglucomutase: K8P63_07535.
(3) D-Glucose 1-phosphate => UDP-glucose. UTP + D-Glucose 1-phosphate <=> Diphosphate + UDP-glucose (R00289, EC 2.7.7.9). Catalysed by UTP--glucose-1-phosphate uridylyltransferase: galU (K8P63_14485).

[GDP-L-Col biosynthesis, GDP-Man => GDP-L-Col (module M01017, complete in this genome)]
(1) GDP-mannose => GDP-4-dehydro-6-deoxy-D-mannose. GDP-mannose <=> GDP-4-dehydro-6-deoxy-D-mannose + H2O (R00888, EC 4.2.1.47). Catalysed by GDPmannose 4,6-dehydratase: gmd (K8P63_01930).
(2) GDP-4-dehydro-6-deoxy-D-mannose => GDP-4-dehydro-3,6-dideoxy-alpha-D-mannose. GDP-4-dehydro-6-deoxy-D-mannose + L-Glutamate <=> GDP-4-dehydro-3,6-dideoxy-alpha-D-mannose + 2-Oxoglutarate + Ammonia (R11409, EC 4.2.1.168). Catalysed by GDP-4-dehydro-6-deoxy-alpha-D-mannose 3-dehydratase: K8P63_01925.
(3) GDP-4-dehydro-3,6-dideoxy-alpha-D-mannose => GDP-beta-L-colitose. Reaction R10420 or R10421.

[CMP-KDO biosynthesis, ribulose-5P => CMP-KDO (module M00063, partly present)]
(1) D-Ribulose 5-phosphate => D-Arabinose 5-phosphate. Reaction R01530.
(2) D-Arabinose 5-phosphate => 3-Deoxy-D-manno-octulosonate 8-phosphate. 3-Deoxy-D-manno-octulosonate 8-phosphate + Orthophosphate <=> Phosphoenolpyruvate + D-Arabinose 5-phosphate + H2O (R03254, EC 2.5.1.55). Catalysed by 2-dehydro-3-deoxyphosphooctonate aldolase (KDO 8-P synthase): kdsA (K8P63_01820).
(3) 3-Deoxy-D-manno-octulosonate 8-phosphate => 3-Deoxy-D-manno-octulosonate. Reaction R03350.
(4) 3-Deoxy-D-manno-octulosonate => CMP-3-deoxy-D-manno-octulosonate. CTP + 3-Deoxy-D-manno-octulosonate <=> Diphosphate + CMP-3-deoxy-D-manno-octulosonate (R03351, EC 2.7.7.38). Catalysed by 3-deoxy-manno-octulosonate cytidylyltransferase (CMP-KDO synthetase): K8P63_01825.

[UDP-MurNAc biosynthesis, anhMurNAc => UDP-MurNAc (module M00996, partly present)]
(1) 1,6-Anhydro-N-acetyl-beta-muramate => N-Acetylmuramic acid 6-phosphate. ATP + 1,6-Anhydro-N-acetyl-beta-muramate + H2O <=> ADP + N-Acetylmuramic acid 6-phosphate (R12755, EC 2.7.1.170). Catalysed by anhydro-N-acetylmuramic acid kinase: K8P63_09720.
(2) N-Acetylmuramic acid 6-phosphate => N-Acetylmuramate. Reaction R11785.
(3) N-Acetylmuramate => N-Acetylmuramic acid alpha-1-phosphate. Reaction R11024.
(4) N-Acetylmuramic acid alpha-1-phosphate => UDP-N-acetylmuramate. N-Acetylmuramic acid alpha-1-phosphate + UTP <=> UDP-N-acetylmuramate + Diphosphate (R11025, EC 2.7.7.99). Catalysed by N-acetyl-alpha-D-muramate 1-phosphate uridylyltransferase: K8P63_04120.

[Further reactions]
  D-glycero-beta-D-manno-Heptose 7-phosphate => D-glycero-beta-D-manno-Heptose 1,7-bisphosphate. ATP + D-glycero-beta-D-manno-Heptose 7-phosphate <=> ADP + D-glycero-beta-D-manno-Heptose 1,7-bisphosphate (R05646, EC 2.7.1.167). Catalysed by D-beta-D-heptose 7-phosphate kinase / D-beta-D-heptose 1-phosphate adenosyltransferase: rfaE1 (K8P63_01950).
  D-glycero-beta-D-manno-Heptose 1-phosphate => ADP-D-glycero-beta-D-manno-heptose. ATP + D-glycero-beta-D-manno-Heptose 1-phosphate <=> Diphosphate + ADP-D-glycero-beta-D-manno-heptose (R05644, EC 2.7.7.70). Catalysed by D-beta-D-heptose 7-phosphate kinase / D-beta-D-heptose 1-phosphate adenosyltransferase: rfaE1.
  UDP-N-acetyl-alpha-D-glucosamine <=> UDP-N-acetyl-D-mannosamine (R00420, EC 5.1.3.14). Catalysed by UDP-N-acetylglucosamine 2-epimerase (non-hydrolysing): wecB (K8P63_03130).
  UDP-glucose <=> UDP-alpha-D-galactose (R00291, EC 5.1.3.2). Catalysed by UDP-glucose 4-epimerase: galE (K8P63_19190).
  D-Glucose 1-phosphate => ADP-glucose. ATP + D-Glucose 1-phosphate <=> Diphosphate + ADP-glucose (R00948, EC 2.7.7.27). Catalysed by glucose-1-phosphate adenylyltransferase: glgC (K8P63_12945).
  alpha-D-Glucose 6-phosphate <=> D-Fructose 6-phosphate (R13199, EC 5.3.1.9). Catalysed by transaldolase / glucose-6-phosphate isomerase: K8P63_14090.

[Modules complete in this genome]
  UDP-Glc biosynthesis, Glc => UDP-Glc (M00549)
  dTDP-L-Rha biosynthesis, Glc-1P => dTDP-L-Rha (M00793)
  UDP-GlcNAc biosynthesis, prokaryotes, Fru-6P => UDP-GlcNAc (M00909)
  UDP-MurNAc biosynthesis, Fru-6P => UDP-MurNAc (M00995)
  GDP-L-Col biosynthesis, GDP-Man => GDP-L-Col (M01017)
